finalNodulatedPlantAPR21 (diCenzo-Lab/011_2023_Soybean_FBA): Reactions with no subsystem (part 3 of 10)
Organism: an organism or community that the file does not name
1427 reactions and 5186 genes.

- Root_ADENOSYL-HOMO-CYS + Root_WATER → Root_ADENOSINE + Root_HOMO-CYS in the cytosol. Root R ADENOSYLHOMOCYSTEINASE-RXN c, encoded by Root_GN7V-42379 or Root_GN7V-46403 or Root_GN7V-58820 or Root_GN7V-62324.
- Root_ADENOSINE + Root_ATP → Root_ADP + Root_AMP + Root_PROTON in the cytosol. Root R ADENOSINE-KINASE-RXN c, encoded by Root_GN7V-66442 or Root_GN7V-49849 or Root_GN7V-51287 or Root_GN7V-51617 or Root_GN7V-52350 or Root_GN7V-53943.
- Root_AMP + Root_ATP → 2 Root_ADP in the cytosol. Root R ADENYL-KIN-RXN c, encoded by Root_GN7V-66511 or Root_GN7V-42186 or Root_GN7V-42576 or Root_GN7V-43034 or Root_GN7V-43101 or Root_GN7V-43222 or Root_GN7V-45076 or Root_GN7V-46322 or Root_GN7V-46627 or Root_GN7V-47378 or Root_GN7V-47649 or Root_GN7V-47889 or Root_GN7V-56104 or Root_GN7V-58443 or Root_GN7V-58456 or Root_GN7V-60018 or Root_GN7V-62314 or Root_GN7V-63430 or Root_GN7V-63706 or Root_GN7V-64152.
- Root_ATP + Root_DADP ⇌ Root_ADP + Root_DATP in the cytosol. Root R DADPKIN-RXN c, encoded by Root_GN7V-45814 or Root_GN7V-63860.
- 51.9526 Root_4-AMINO-BUTYRATE + 38.0022 Root_5-OXOPROLINE + 102.342 Root_ALPHA-D-GALACTOSE + 1.89973 Root_ATP + 681.77 Root_BETA-D-FRUCTOSE + 1492.16 Root_CELLULOSE + 25.756 Root_CIT + 354.311 Root_CONIFERYL-ALCOHOL + 33.4682 Root_COUMARYL-ALCOHOL + 41.7734 Root_CYS + 48.6961 Root_Charged-ALA-tRNAs + 0.243643 Root_Charged-ASN-tRNAs + 36.5117 Root_Charged-ASP-tRNAs + 1.88307 Root_Charged-CYS-tRNAs + 25.4945 Root_Charged-GLN-tRNAs + 28.3815 Root_Charged-GLT-tRNAs + 47.9047 Root_Charged-GLY-tRNAs + 26.9478 Root_Charged-ILE-tRNAs + 36.2519 Root_Charged-LEU-tRNAs + 120.018 Root_Charged-LYS-tRNAs + 10.92 Root_Charged-MET-tRNAs + 23.9382 Root_Charged-PHE-tRNAs + 36.7461 Root_Charged-PRO-tRNAs + 35.0128 Root_Charged-SER-tRNAs + 29.8354 Root_Charged-THR-tRNAs + 0.188491 Root_Charged-TRP-tRNAs + 16.0322 Root_Charged-TYR-tRNAs + 37.0417 Root_Charged-VAL-tRNAs + 10.2585 Root_DATP + 6.28749 Root_DCTP + 6.28749 Root_DGTP + 75.8243 Root_FUM + 224.364 Root_GDP-L-GALACTOSE + 60.3337 Root_GDP-MANNOSE + 36.5521 Root_GLC + 82.6808 Root_GLT + 6.15095 Root_GLY + 1.89973 Root_GTP + 8.06783 Root_ILE + 142.759 Root_L-ALPHA-ALANINE + 45.6342 Root_L-ASPARTATE + 20.3365 Root_LEU + 18.2 Root LINOLEIC ACID + 6.71812 Root_LYS + 120.057 Root_MAL + 3.45466 Root_MET + 29.7473 Root_MYO-INOSITOL + 29.7473 Root_OLEATE-CPD + 24.8148 Root_PALMITATE + 3.976 Root_PHE + 9.98991 Root_PRO + 73.1291 Root_PUTRESCINE + 152.149 Root_RIBOSE-5P + 50.4591 Root_SER + 45.9482 Root_SINAPYL-ALCOHOL + 30.3845 Root STEARIC ACID + 4.43973 Root_SUCROSE + 5.95322 Root_SUC + 40.5179 Root_THR + 10.2585 Root_TTP + 21.3099 Root_TYR + 1066.36 Root_UDP-D-XYLOSE + 23.6161 Root_UDP-GLUCOSE + 250.408 Root_UDP-L-RHAMNOSE + 1.89973 Root_UTP + 12.4967 Root_VAL + 2227.82 Root_WATER → 48.6961 Root_ALA-tRNAs + 0.243643 Root_ASN-tRNAs + 36.5117 Root_ASP-tRNAs + Root_BiomassRoot + 0.899732 Root_CTP + 1.88307 Root_CYS-tRNAs + 284.697 Root_GDP + 25.4945 Root_GLN-tRNAs + 28.3815 Root_GLT-tRNAs + 47.9047 Root_GLY-tRNAs + 26.9478 Root_ILE-tRNAs + 36.2519 Root_LEU-tRNAs + 120.018 Root_LYS-tRNAs + 10.92 Root_MET-tRNAs + 23.9382 Root_PHE-tRNAs + 40.691 Root_PPI + 36.7461 Root_PRO-tRNAs + 1009.88 Root_PROTON + 35.0128 Root_SER-tRNAs + 29.8354 Root_THR-tRNAs + 0.188491 Root_TRP-tRNAs + 16.0322 Root_TYR-tRNAs + 1340.38 Root_UDP + 37.0417 Root_VAL-tRNAs in the cytosol. Root R BiomassRoot, no gene assigned.
- Root_ATP + Root_MET-tRNAs + Root_MET + Root_PROTON → Root_AMP + Root_Charged-MET-tRNAs + Root_PPI in the cytosol. Root R METHIONINE--TRNA-LIGASE-RXN c, encoded by Root_GN7V-44635 or Root_GN7V-55823 or Root_GN7V-43044 or Root_GN7V-55328 or Root_GN7V-57675 or Root_GN7V-61768 or Root_GN7V-63746.
- Root_AMP + Root_PROTON + Root_WATER → Root_AMMONIUM + Root_IMP in the cytosol. Root R AMP-DEAMINASE-RXN c, encoded by Root_GN7V-42770 or Root_GN7V-43779 or Root_GN7V-50643 or Root_GN7V-56224 or Root_GN7V-56329 or Root_GN7V-59325 or Root_GN7V-60614.
- Root_IMP + Root_NAD + Root_WATER → Root_NADH + Root_PROTON + Root_XANTHOSINE-5-PHOSPHATE in the cytosol. Root R IMP-DEHYDROG-RXN c, encoded by Root_GN7V-49813 or Root_GN7V-59130.
- Root_NADH + Root_OXYGEN-MOLECULE + Root_PROTON → Root_HYDROGEN-PEROXIDE + Root_NAD in the cytosol. Root R RXN-10745-NAD c, encoded by Root_GN7V-65412 or Root_GN7V-40491 or Root_GN7V-41966 or Root_GN7V-45885 or Root_GN7V-48192 or Root_GN7V-49317 or Root_GN7V-50188 or Root_GN7V-50569 or Root_GN7V-50851 or Root_GN7V-51779 or Root_GN7V-52398 or Root_GN7V-54261 or Root_GN7V-56857 or Root_GN7V-57414 or Root_GN7V-60306 or Root_GN7V-60887 or Root_GN7V-62266 or Root_GN7V-62557.
- Root_ASCORBATE + Root_HYDROGEN-PEROXIDE + Root_PROTON → Root_L-DEHYDRO-ASCORBATE + 2 Root_WATER in the cytosol. Root R RXN-12440 c, encoded by Root_GN7V-51371 or Root_GN7V-66646 or Root_GN7V-67004 or Root_GN7V-66229 or Root_GN7V-64993 or Root_GN7V-57833 or Root_GN7V-51428 or Root_GN7V-51969 or Root_GN7V-41889 or Root_GN7V-53242 or Root_GN7V-46867 or Root_GN7V-66899 or Root_GN7V-61834 or Root_GN7V-41364 or Root_GN7V-44035 or Root_GN7V-59729 or Root_GN7V-63811 or Root_GN7V-56637.
- 2 Root_GLUTATHIONE + Root_L-DEHYDRO-ASCORBATE → Root_ASCORBATE + Root_OXIDIZED-GLUTATHIONE + Root_PROTON in the cytosol. Root R 1.8.5.1-RXN c, encoded by Root_GN7V-48942 or Root_GN7V-52337 or Root_GN7V-63623 or Root_GN7V-64803 or Root_GN7V-65178 or Root_GN7V-65483 or Root_GN7V-65850 or Root_GN7V-65899 or Root_GN7V-66048 or Root_GN7V-66098 or Root_GN7V-66117 or Root_GN7V-66372 or Root_GN7V-66404 or Root_GN7V-66953 or Root_GN7V-67173 or Root_GN7V-63573.
- Root_ASCORBATE + Root_IRON(III) → Root_CPD-318 + Root_IRON(II) in the cytosol. Root R RXN-15598 c, encoded by Root_GN7V-64707 or Root_GN7V-64928 or Root_GN7V-65229 or Root_GN7V-65497 or Root_GN7V-65854 or Root_GN7V-65857 or Root_GN7V-66020 or Root_GN7V-66801 or Root_GN7V-67016 or Root_GN7V-67167 or Root_GN7V-67188.
- 2 Root_IRON(II) + 2 Root_OXYGEN-MOLECULE → 2 Root_IRON(III) + 2 Root_SUPER-OXIDE in the cytosol. Root R RXN-12541 c, no gene assigned.
- 2 Root_PROTON + 2 Root_SUPER-OXIDE → Root_HYDROGEN-PEROXIDE + Root_OXYGEN-MOLECULE in the cytosol. Root R SUPEROX-DISMUT-RXN c, encoded by Root_GN7V-44609 or Root_GN7V-45494 or Root_GN7V-46596 or Root_GN7V-47450 or Root_GN7V-48220 or Root_GN7V-53680 or Root_GN7V-56310 or Root_GN7V-56419 or Root_GN7V-58175 or Root_GN7V-59212 or Root_GN7V-60028 or Root_GN7V-60793 or Root_GN7V-63353.
- 2 Root_ASCORBATE + Root_HYDROGEN-PEROXIDE + 2 Root_PROTON → 2 Root_CPD-318 + 2 Root_WATER in the cytosol. Root R RXN-3521 c, encoded by Root_GN7V-64993 or Root_GN7V-66229 or Root_GN7V-66646 or Root_GN7V-66899 or Root_GN7V-67004 or Root_GN7V-41364 or Root_GN7V-41889 or Root_GN7V-44035 or Root_GN7V-46867 or Root_GN7V-51371 or Root_GN7V-51428 or Root_GN7V-51969 or Root_GN7V-53242 or Root_GN7V-56637 or Root_GN7V-57833 or Root_GN7V-59729 or Root_GN7V-61834 or Root_GN7V-63811.
- 2 Root_CPD-318 + Root_NADPH → 2 Root_ASCORBATE + Root_NADP + Root_PROTON in the cytosol. Root R RXN-3522 c, encoded by Root_GN7V-44811 or Root_GN7V-50498.
- 4 Root_ASCORBATE + Root_OXYGEN-MOLECULE + 4 Root_PROTON → 4 Root_CPD-318 + 2 Root_WATER in the cytosol. Root R RXN-3541 c, encoded by Root_GN7V-57447 or Root_GN7V-64865 or Root_GN7V-65132 or Root_GN7V-65763 or Root_GN7V-67081 or Root_GN7V-41165 or Root_GN7V-43327 or Root_GN7V-44413 or Root_GN7V-44943 or Root_GN7V-46078 or Root_GN7V-46284 or Root_GN7V-46719 or Root_GN7V-46888 or Root_GN7V-47961 or Root_GN7V-48323 or Root_GN7V-50015 or Root_GN7V-50126 or Root_GN7V-50339 or Root_GN7V-50827 or Root_GN7V-51494 or Root_GN7V-54886 or Root_GN7V-56941 or Root_GN7V-57451 or Root_GN7V-58255 or Root_GN7V-58366 or Root_GN7V-58802 or Root_GN7V-59112 or Root_GN7V-59662 or Root_GN7V-60330 or Root_GN7V-61726 or Root_GN7V-62304.
- Root_WATER → Leave_WATER in the cytosol. TRS_WATER, no gene assigned.
- Leave_MANNITOL-1P + Leave_WATER → Leave_MANNITOL + Leave_Pi in the cytosol. Leave R MANNITOL-1-PHOSPHATASE-RXN c, no gene assigned.
- Leave_MET + Leave_WATER → Leave_2-OXOBUTANOATE + Leave_AMMONIUM + Leave_CPD-7671 in the cytosol. Leave R METHIONINE-GAMMA-LYASE-RXN c, encoded by Leave_GN7V-46373 or Leave_GN7V-57871 or Leave_GN7V-42135 or Leave_GN7V-64903 or Leave_GN7V-66305.
- Leave_5-METHYLTHIOADENOSINE + Leave_WATER → Leave_ADENINE + Leave_CPD-560 in the cytosol. Leave R METHYLTHIOADENOSINE-NUCLEOSIDASE-RXN c, encoded by Leave_GN7V-64960 or Leave_GN7V-67102 or Leave_GN7V-67172 or Leave_GN7V-67238 or Leave_GN7V-53658 or Leave_GN7V-59527 or Leave_GN7V-60132 or Leave_GN7V-60220.
- Leave_ATP + Leave_CPD-560 → Leave_ADP + Leave_CPD-444 + Leave_PROTON in the cytosol. Leave R 5-METHYLTHIORIBOSE-KINASE-RXN c, encoded by Leave_GN7V-45356 or Leave_GN7V-53703 or Leave_GN7V-55632.
- Leave_CPD-444 → Leave_CPD-1063 in the cytosol. Leave R 5.3.1.23-RXN c, encoded by Leave_GN7V-53707 or Leave_GN7V-54491.
- Leave_CPD-1063 → Leave_CPD-8999 + Leave_WATER in the cytosol. Leave R R145-RXN c, encoded by Leave_GN7V-63574 or Leave_GN7V-47253 or Leave_GN7V-59159 or Leave_GN7V-65325 or Leave_GN7V-67186.
- Leave_1-L-MYO-INOSITOL-1-P + Leave_WATER → Leave_MYO-INOSITOL + Leave_Pi in the cytosol. Leave R MYO-INOSITOL-1OR-4-MONOPHOSPHATASE-RXN c, encoded by Leave_GN7V-62723 or Leave_GN7V-47104 or Leave_GN7V-55181 or Leave_GN7V-60803 or Leave_GN7V-41122 or Leave_GN7V-57272.
- Leave_NAD + Leave_WATER → Leave_AMP + Leave NICOTINAMIDE NUCLEOTIDE + 2 Leave_PROTON in the cytosol. Leave R NADPYROPHOSPHAT-RXN c, encoded by Leave_GN7V-43267 or Leave_GN7V-64801 or Leave_GN7V-65185 or Leave_GN7V-65201 or Leave_GN7V-66322 or Leave_GN7V-66737 or Leave_GN7V-66864 or Leave_GN7V-66881 or Leave_GN7V-66905 or Leave_GN7V-41469 or Leave_GN7V-42032 or Leave_GN7V-42049 or Leave_GN7V-42526 or Leave_GN7V-42929 or Leave_GN7V-43389 or Leave_GN7V-44283 or Leave_GN7V-44671 or Leave_GN7V-44698 or Leave_GN7V-48534 or Leave_GN7V-49658 or Leave_GN7V-49923 or Leave_GN7V-51401 or Leave_GN7V-51997 or Leave_GN7V-53226 or Leave_GN7V-53947 or Leave_GN7V-55222 or Leave_GN7V-55516 or Leave_GN7V-55631 or Leave_GN7V-55724 or Leave_GN7V-55761 or Leave_GN7V-56122 or Leave_GN7V-56133 or Leave_GN7V-57343 or Leave_GN7V-57560 or Leave_GN7V-58090 or Leave_GN7V-58403 or Leave_GN7V-59684 or Leave_GN7V-60786 or Leave_GN7V-60814 or Leave_GN7V-62248.
- Leave_PHOSPHO-ENOL-PYRUVATE + Leave_WATER → Leave_PYRUVATE + Leave_Pi in the cytosol. Leave R PHOSPHOENOLPYRUVATE-PHOSPHATASE-RXN c, encoded by Leave_GN7V-49321 or Leave_GN7V-43544 or Leave_GN7V-42958 or Leave_GN7V-42150 or Leave_GN7V-46716 or Leave_GN7V-58640.
- Leave_2-KETO-GLUTARAMATE + Leave_WATER → Leave_2-KETOGLUTARATE + Leave_AMMONIUM in the cytosol. Leave R RXN-13072 c, no gene assigned.
- Leave_2-KETOGLUTARATE + Leave_CPD-468 → Leave_2K-ADIPATE + Leave_GLT in the cytosol. Leave R 2-AMINOADIPATE-AMINOTRANSFERASE-RXN c, no gene assigned.
- Leave_DUDP + Leave_WATER → Leave_DUMP + Leave_PROTON + Leave_Pi in the cytosol. Leave R RXN-14220 c, no gene assigned.
- Leave_ATP + Leave_WATER → Leave_ADP + Leave_PROTON + Leave_Pi in the cytosol. Leave R RXN-14455 c, encoded by Leave_GN7V-64328 or Leave_GN7V-63763 or Leave_GN7V-59912 or Leave_GN7V-41546 or Leave_GN7V-57903 or Leave_GN7V-59410 or Leave_GN7V-43329 or Leave_GN7V-44929 or Leave_GN7V-43906 or Leave_GN7V-57721 or Leave_GN7V-48088.
- Leave_SUCROSE + Leave_WATER → Leave_ALPHA-GLUCOSE + Leave_BETA-D-FRUCTOSE in the cytosol. Leave R RXN-1461 c, encoded by Leave_GN7V-64654 or Leave_GN7V-64800 or Leave_GN7V-65382 or Leave_GN7V-65484 or Leave_GN7V-65620 or Leave_GN7V-65687 or Leave_GN7V-66198 or Leave_GN7V-66205 or Leave_GN7V-66635 or Leave_GN7V-66689.
- Leave_ATP + Leave_BETA-D-FRUCTOSE → Leave_ADP + Leave_FRUCTOSE-6P + Leave_PROTON in the cytosol. Leave R FRUCTOKINASE-RXN c, encoded by Leave_GN7V-43253 or Leave_GN7V-57088 or Leave_GN7V-49822 or Leave_GN7V-41644 or Leave_GN7V-48590 or Leave_GN7V-64116 or Leave_GN7V-49301 or Leave_GN7V-53562 or Leave_GN7V-41806 or Leave_GN7V-42255 or Leave_GN7V-52535 or Leave_GN7V-65154 or Leave_GN7V-66647 or Leave_GN7V-42008 or Leave_GN7V-42034 or Leave_GN7V-43016 or Leave_GN7V-44554 or Leave_GN7V-44804 or Leave_GN7V-46338 or Leave_GN7V-48779 or Leave_GN7V-51426 or Leave_GN7V-54580 or Leave_GN7V-55152 or Leave_GN7V-56351 or Leave_GN7V-56680 or Leave_GN7V-56901 or Leave_GN7V-57910 or Leave_GN7V-57998 or Leave_GN7V-59246 or Leave_GN7V-62134 or Leave_GN7V-63455.
- Leave_MANNOSE-6P ⇌ Leave_FRUCTOSE-6P in the cytosol. Leave R MANNPISOM-RXN c, encoded by Leave_GN7V-44271 or Leave_GN7V-50314 or Leave_GN7V-50721 or Leave_GN7V-62188.
- Leave_GLC-6-P ⇌ Leave_FRUCTOSE-6P in the cytosol. Leave R PGLUCISOM-RXN c, encoded by Leave_GN7V-56508 or Leave_GN7V-49500 or Leave_GN7V-43227 or Leave_GN7V-59974 or Leave_GN7V-47550.
- Leave_CPD-12575 + Leave_FRUCTOSE-6P → Leave_PROTON + Leave_SUCROSE-6P + Leave_UDP in the cytosol. Leave R SUCROSE-PHOSPHATE-SYNTHASE-RXN c, encoded by Leave_GN7V-41025 or Leave_GN7V-49679 or Leave_GN7V-51859 or Leave_GN7V-55512 or Leave_GN7V-56420 or Leave_GN7V-58914 or Leave_GN7V-60332.
- Leave_SUCROSE-6P + Leave_WATER → Leave_Pi + Leave_SUCROSE in the cytosol. Leave R SUCROSE-PHOSPHATASE-RXN c, encoded by Leave_GN7V-42351 or Leave_GN7V-49921 or Leave_GN7V-57854.
- 0.25 Leave_ATP + Leave_SUCROSE + 0.25 Root_ATP → 0.25 Leave_ADP + 0.25 Leave_PROTON + 0.25 Leave_Pi + 0.25 Root_ADP + 0.25 Root_PROTON + 0.25 Root_Pi + Root_SUCROSE in the cytosol. TSR_SUCROSE, no gene assigned.
- Root_CPD-458 + Root_SUCROSE → Root_CPD-1099 + Root_MYO-INOSITOL in the cytosol. Root R 2.4.1.82-RXN c, encoded by Root_GN7V-44713 or Root_GN7V-56735 or Root_GN7V-58657 or Root_GN7V-54089 or Root_GN7V-56545 or Root_GN7V-55550 or Root_GN7V-48268 or Root_GN7V-53410 or Root_GN7V-48532 or Root_GN7V-53469 or Root_GN7V-52423 or Root_GN7V-60720 or Root_GN7V-58740.
- Root_CPD-14553 + Root_MYO-INOSITOL → Root_CPD-458 + Root_PROTON + Root_UDP in the cytosol. Root R 2.4.1.123-RXN c, encoded by Root_GN7V-41491 or Root_GN7V-54639 or Root_GN7V-56099 or Root_GN7V-57058 or Root_GN7V-58483 or Root_GN7V-62267 or Root_G-9692.
- Root_FRU + Root_UDP-GLUCOSE ⇌ Root_PROTON + Root_SUCROSE + Root_UDP in the cytosol. Root R SUCROSE-SYNTHASE-RXN c, encoded by Root_GN7V-40536 or Root_GN7V-45788 or Root_GN7V-52256 or Root_GN7V-53194 or Root_GN7V-56389 or Root_GN7V-58245 or Root_GN7V-60190 or Root_GN7V-60612 or Root_GN7V-60904.
- Root_SUCROSE + Root_WATER → Root_ALPHA-GLUCOSE + Root_BETA-D-FRUCTOSE in the cytosol. Root R RXN-1461 c, encoded by Root_GN7V-64654 or Root_GN7V-64800 or Root_GN7V-65382 or Root_GN7V-65484 or Root_GN7V-65620 or Root_GN7V-65687 or Root_GN7V-66198 or Root_GN7V-66205 or Root_GN7V-66635 or Root_GN7V-66689.
- Root_ATP + Root_BETA-D-FRUCTOSE → Root_ADP + Root_FRUCTOSE-6P + Root_PROTON in the cytosol. Root R FRUCTOKINASE-RXN c, encoded by Root_GN7V-43253 or Root_GN7V-57088 or Root_GN7V-49822 or Root_GN7V-41644 or Root_GN7V-48590 or Root_GN7V-64116 or Root_GN7V-49301 or Root_GN7V-53562 or Root_GN7V-41806 or Root_GN7V-42255 or Root_GN7V-52535 or Root_GN7V-65154 or Root_GN7V-66647 or Root_GN7V-42008 or Root_GN7V-42034 or Root_GN7V-43016 or Root_GN7V-44554 or Root_GN7V-44804 or Root_GN7V-46338 or Root_GN7V-48779 or Root_GN7V-51426 or Root_GN7V-54580 or Root_GN7V-55152 or Root_GN7V-56351 or Root_GN7V-56680 or Root_GN7V-56901 or Root_GN7V-57910 or Root_GN7V-57998 or Root_GN7V-59246 or Root_GN7V-62134 or Root_GN7V-63455.
- Root_2-KETOGLUTARATE + Root_LYS + Root_NADPH + Root_PROTON → Root_NADP + Root_SACCHAROPINE + Root_WATER in the cytosol. Root R 1.5.1.8-RXN c, encoded by Root_GN7V-48641 or Root_GN7V-59155.
- Root_NAD + Root_SACCHAROPINE + Root_WATER → Root_ALLYSINE + Root_GLT + Root_NADH + Root_PROTON in the cytosol. Root R 1.5.1.9-RXN c, encoded by Root_GN7V-48641 or Root_GN7V-59155.
- Root_NADH + Root_WATER → Root_CPD0-2472 in the cytosol. Root R RXN-12754 c, no gene assigned.
- Root_CPD0-2472 ⇌ Root_CPD-653 in the cytosol. Root R RXN-12752 c, encoded by Root_GN7V-51722 or Root_GN7V-65459.
- Root_ATP + Root_CPD-653 → Root_ADP + Root_NADH + Root_PROTON + Root_Pi in the cytosol. Root R 4.2.1.93-RXN c, encoded by Root_GN7V-65869 or Root_GN7V-65879.
- Root_NADH + Root_PROTON + Root_Ubiquinones → Root_NAD + Root_Ubiquinols in the cytosol. Root R RXN0-5330-(NAD) c, encoded by Root_GN7V-58428 or Root_GN7V-45650 or Root_GN7V-63423 or Root_GN7V-44520 or Root_GN7V-62194 or Root_GN7V-62049 or Root_GN7V-43963 or Root_GN7V-43845 or Root_GN7V-55833 or Root_GN7V-61933 or Root_GN7V-42805 or Root_GN7V-41653 or Root_GN7V-47605 or Root_GN7V-53288 or Root_GN7V-64914 or Root_GN7V-64985 or Root_GN7V-65231 or Root_GN7V-65255 or Root_GN7V-65277 or Root_GN7V-65322 or Root_GN7V-65435 or Root_GN7V-65471 or Root_GN7V-66053 or Root_GN7V-66880.
- Root_ALLYSINE + Root_NAD + Root_WATER → Root_CPD-468 + Root_NADH + 2 Root_PROTON in the cytosol. Root R ALLYSINE-DEHYDROG-RXN c, no gene assigned.
- Root_2-DEHYDROPANTOATE + Root_NADPH + Root_PROTON → Root_L-PANTOATE + Root_NADP in the cytosol. Root R 2-DEHYDROPANTOATE-REDUCT-RXN c, no gene assigned.
- Root_ATP + Root_B-ALANINE + Root_L-PANTOATE → Root_AMP + Root_PANTOTHENATE + Root_PPI + Root_PROTON in the cytosol. Root R PANTOATE-BETA-ALANINE-LIG-RXN c, encoded by Root_GN7V-42423 or Root_GN7V-49893.
- Root_AMP + Root_Ox-Thioredoxin + 2 Root_PROTON + Root_SO3 → Root_APS + Root_Red-Thioredoxin in the cytosol. Root R RXN-12019 c, encoded by Root_GN7V-57753 or Root_GN7V-57103 or Root_GN7V-53124.
- Root_APS + Root_WATER → Root_AMP + 2 Root_PROTON + Root_SULFATE in the cytosol. Root R ADENYLYLSULFATASE-RXN c, encoded by Root_GN7V-45291 or Root_GN7V-55529 or Root_GN7V-53442 or Root_GN7V-57683 or Root_GN7V-40966 or Root_GN7V-65003 or Root_GN7V-65943 or Root_GN7V-66061 or Root_GN7V-66113 or Root_GN7V-66553 or Root_GN7V-66750.
- Root_ATP + Root NICOTINAMIDE NUCLEOTIDE + Root_PROTON → Root_NAD + Root_PPI in the cytosol. Root R 2.7.7.1-RXN c, encoded by Root_GN7V-67005 or Root_GN7V-41394 or Root_GN7V-46041 or Root_GN7V-51385 or Root_GN7V-56116.
- Root_4-AMINO-BUTYRALDEHYDE + Root_NAD + Root_WATER → Root_4-AMINO-BUTYRATE + Root_NADH + 2 Root_PROTON in the cytosol. Root R AMINOBUTDEHYDROG-RXN c, encoded by Root_GN7V-64493 or Root_GN7V-50376 or Root_GN7V-48797.
- Root_GTP + Root_MANNOSE-1P + Root_PROTON → Root_GDP-MANNOSE + Root_PPI in the cytosol. Root R 2.7.7.13-RXN c, encoded by Root_GN7V-42597 or Root_GN7V-46438 or Root_GN7V-47333 or Root_GN7V-51872 or Root_GN7V-54288 or Root_GN7V-60421 or Root_GN7V-60462 or Root_GN7V-63757 or Root_GN7V-64368.
- Root_GDP-MANNOSE → Root_GDP-4-DEHYDRO-6-DEOXY-D-MANNOSE + Root_WATER in the cytosol. Root R GDPMANDEHYDRA-RXN c, encoded by Root_GN7V-42885 or Root_GN7V-49966.
- Root_2-PG ⇌ Root_PHOSPHO-ENOL-PYRUVATE + Root_WATER in the cytosol. Root R 2PGADEHYDRAT-RXN c, encoded by Root_GN7V-67025 or Root_GN7V-44854 or Root_GN7V-46590 or Root_GN7V-47221 or Root_GN7V-49356 or Root_GN7V-49637 or Root_GN7V-50400 or Root_GN7V-51954 or Root_GN7V-52425 or Root_GN7V-54890 or Root_GN7V-55581 or Root_GN7V-62851 or Root_GN7V-64362.
- Root_2-KETO-ISOVALERATE + Root_METHYLENE-THF + Root_WATER → Root_2-DEHYDROPANTOATE + Root_THF in the cytosol. Root R 3-CH3-2-OXOBUTANOATE-OH-CH3-XFER-RXN c, encoded by Root_GN7V-53644 or Root_GN7V-55909 or Root_GN7V-56312.
- Root PYRIDOXAL PHOSPHATE + Root_WATER → Root_PYRIDOXAL + Root_Pi in the cytosol. Root R 3.1.3.74-RXN c, encoded by Root_GN7V-64664 or Root_GN7V-64792 or Root_GN7V-64830 or Root_GN7V-64856 or Root_GN7V-65036 or Root_GN7V-65099 or Root_GN7V-65276 or Root_GN7V-65544 or Root_GN7V-65714 or Root_GN7V-65716 or Root_GN7V-66131 or Root_GN7V-66426 or Root_GN7V-66597 or Root_GN7V-66619 or Root_GN7V-66730 or Root_GN7V-67069 or Root_GN7V-67131 or Root_GN7V-67228 or Root_GN7V-67273.
- Root_NADP + Root_PYRIDOXINE ⇌ Root_NADPH + Root_PROTON + Root_PYRIDOXAL in the cytosol. Root R PYRIDOXINE-4-DEHYDROGENASE-RXN c, encoded by Root_GN7V-47770 or Root_GN7V-58499 or Root_GN7V-65942.
- Root_ALA-tRNAs + Root_ATP + Root_L-ALPHA-ALANINE + Root_PROTON → Root_AMP + Root_Charged-ALA-tRNAs + Root_PPI in the cytosol. Root R ALANINE--TRNA-LIGASE-RXN c, encoded by Root_GN7V-65542 or Root_GN7V-67035 or Root_GN7V-47511 or Root_GN7V-52801 or Root_GN7V-56866 or Root_GN7V-64169.
- Root_ARG + Root_PROTON → Root_AGMATHINE + Root_CARBON-DIOXIDE in the cytosol. Root R ARGDECARBOX-RXN c, encoded by Root_GN7V-43021 or Root_GN7V-52890 or Root_GN7V-57005.
- Root_NADP + Root_THREO-DS-ISO-CITRATE ⇌ Root_2-KETOGLUTARATE + Root_CARBON-DIOXIDE + Root_NADPH in the cytosol. Root R ISOCITDEH-RXN c, encoded by Root_GN7V-41191 or Root_GN7V-41964 or Root_GN7V-49349 or Root_GN7V-50896 or Root_GN7V-54368 or Root_GN7V-59138.
- Root_HCO3 + Root_PROTON ⇌ Root_CARBON-DIOXIDE + Root_WATER in the cytosol. Root R RXN0-5224 c, no gene assigned.
- Root_CPD-8999 + Root_WATER → Root_CPD-85 + Root_PROTON + Root_Pi in the cytosol. Root R 3.1.3.77-RXN c, encoded by Root_GN7V-65325 or Root_GN7V-47253 or Root_GN7V-59159 or Root_GN7V-63574.
- Root_ARG-tRNAs + Root_ARG + Root_ATP + Root_PROTON → Root_AMP + Root_Charged-ARG-tRNAs + Root_PPI in the cytosol. Root R ARGININE--TRNA-LIGASE-RXN c, encoded by Root_GN7V-44795 or Root_GN7V-44963 or Root_GN7V-54401 or Root_GN7V-59835 or Root_GN7V-60250.
- Root_ASN-tRNAs + Root_ASN + Root_ATP + Root_PROTON → Root_AMP + Root_Charged-ASN-tRNAs + Root_PPI in the cytosol. Root R ASPARAGINE--TRNA-LIGASE-RXN c, encoded by Root_GN7V-44784 or Root_GN7V-46430 or Root_GN7V-50064 or Root_GN7V-50844 or Root_GN7V-53892 or Root_GN7V-56730 or Root_GN7V-60809.
- Root_ASP-tRNAs + Root_ATP + Root_L-ASPARTATE + Root_PROTON → Root_AMP + Root_Charged-ASP-tRNAs + Root_PPI in the cytosol. Root R ASPARTATE--TRNA-LIGASE-RXN c, encoded by Root_GN7V-41292 or Root_GN7V-41484 or Root_GN7V-45004 or Root_GN7V-53358.
- Root_ATP + Root_CYS-tRNAs + Root_CYS + Root_PROTON → Root_AMP + Root_Charged-CYS-tRNAs + Root_PPI in the cytosol. Root R CYSTEINE--TRNA-LIGASE-RXN c, encoded by Root_GN7V-43326 or Root_GN7V-44131 or Root_GN7V-44973 or Root_GN7V-52360 or Root_GN7V-55541.
- Root_CYTIDINE + Root_PROTON + Root_WATER → Root_AMMONIUM + Root_URIDINE in the cytosol. Root R CYTIDEAM2-RXN c, encoded by Root_GN7V-43648 or Root_GN7V-53945 or Root_GN7V-59444 or Root_GN7V-61024.
- 0.25 Leave_ATP + Root_AMMONIUM + 0.25 Root_ATP → 0.25 Leave_ADP + Leave_AMMONIUM + 0.25 Leave_PROTON + 0.25 Leave_Pi + 0.25 Root_ADP + 0.25 Root_PROTON + 0.25 Root_Pi in the cytosol. TRS_AMMONIUM, no gene assigned.
- Root_ATP + Root_FMN + Root_PROTON → Root_FAD + Root_PPI in the cytosol. Root R FADSYN-RXN c, encoded by Root_GN7V-49475 or Root_GN7V-59117 or Root_GN7V-61020 or Root_GN7V-62896.
- Root_ATP + Root_GLT-tRNAs + Root_GLT + Root_PROTON → Root_AMP + Root_Charged-GLT-tRNAs + Root_PPI in the cytosol. Root R GLURS-RXN c, encoded by Root_GN7V-66667 or Root_GN7V-40866 or Root_GN7V-41380 or Root_GN7V-50443 or Root_GN7V-52622 or Root_GN7V-61448.
- Root_GLT + Root_NADP + Root_WATER ⇌ Root_2-KETOGLUTARATE + Root_AMMONIUM + Root_NADPH + Root_PROTON in the cytosol. Root R GLUTAMATE-DEHYDROGENASE-NADP+-RXN c, encoded by Root_GN7V-43745 or Root_GN7V-45912 or Root_GN7V-50276 or Root_GN7V-53809 or Root_GN7V-63547 or Root_GN7V-63988.
- Root_AMMONIUM + Root_ATP + Root_L-ASPARTATE → Root_AMP + Root_ASN + Root_PPI + Root_PROTON in the cytosol. Root R ASNSYNA-RXN c, encoded by Root_GN7V-64627 or Root_GN7V-65032 or Root_GN7V-45656 or Root_GN7V-47939 or Root_GN7V-52289 or Root_GN7V-53237 or Root_GN7V-56809 or Root_GN7V-60301 or Root_GN7V-62859.
- Root_ASN + Root_WATER → Root_AMMONIUM + Root_L-ASPARTATE in the cytosol. Root R ASPARAGHYD-RXN c, encoded by Root_GN7V-45075 or Root_GN7V-50587 or Root_GN7V-49592 or Root_GN7V-55296 or Root_GN7V-42716 or Root_GN7V-53100 or Root_GN7V-62762.
- Root_AMMONIUM + Root_ATP + Root_GLT → Root_ADP + Root_GLN + Root_PROTON + Root_Pi in the cytosol. Root R GLUTAMINESYN-RXN c, encoded by Root_GN7V-47920 or Root_GN7V-50185 or Root_GN7V-50283 or Root_GN7V-53236 or Root_GN7V-55666 or Root_GN7V-56667 or Root_GN7V-56833 or Root_GN7V-56947 or Root_GN7V-57534 or Root_GN7V-60144 or Root_GN7V-61211 or Root_GN7V-61885 or Root_GN7V-63540 or Root_GN7V-63589.
- Root_NADPH + Root_OXIDIZED-GLUTATHIONE + Root_PROTON → 2 Root_GLUTATHIONE + Root_NADP in the cytosol. Root R GLUTATHIONE-REDUCT-NADPH-RXN c, encoded by Root_GN7V-65802 or Root_GN7V-67290 or Root_GN7V-43768 or Root_GN7V-49552 or Root_GN7V-51135 or Root_GN7V-58185 or Root_GN7V-60196.
- Root_GLC-6-P + Root_NADP → Root_D-6-P-GLUCONO-DELTA-LACTONE + Root_NADPH + Root_PROTON in the cytosol. Root R GLU6PDEHYDROG-RXN c, encoded by Root_GN7V-45131 or Root_GN7V-46335 or Root_GN7V-47220 or Root_GN7V-49684 or Root_GN7V-53637 or Root_GN7V-55001 or Root_GN7V-57152 or Root_GN7V-60757 or Root_GN7V-61008 or Root_GN7V-63790.
- Root_GLT + Root_PROTON → Root_4-AMINO-BUTYRATE + Root_CARBON-DIOXIDE in the cytosol. Root R GLUTDECARBOX-RXN c, encoded by Root_GN7V-47392 or Root_GN7V-49994 or Root_GN7V-51444 or Root_GN7V-55649 or Root_GN7V-57198 or Root_GN7V-57590 or Root_GN7V-59891 or Root_GN7V-60531 or Root_GN7V-62013 or Root_GN7V-63409.
- Root_DIHYDROXY-ACETONE-PHOSPHATE + Root_NADPH + Root_PROTON → Root_GLYCEROL-3P + Root_NADP in the cytosol. Root R GLYC3PDEHYDROGBIOSYN-RXN c, no gene assigned.
- Root_MAL + Root_NADP → Root_CARBON-DIOXIDE + Root_NADPH + Root_PYRUVATE in the cytosol. Root R MALIC-NADP-RXN c, encoded by Root_GN7V-66052 or Root_GN7V-42245 or Root_GN7V-44256 or Root_GN7V-51054 or Root_GN7V-52713 or Root_GN7V-53121 or Root_GN7V-54579 or Root_GN7V-54855 or Root_GN7V-56733 or Root_GN7V-57208 or Root_GN7V-57420 or Root_GN7V-58296 or Root_GN7V-62030 or Root_GN7V-63610.
- Root_2-KETOGLUTARATE + Root_L-ALPHA-ALANINE ⇌ Root_GLT + Root_PYRUVATE in the cytosol. Root R ALANINE-AMINOTRANSFERASE-RXN c, encoded by Root_GN7V-46060 or Root_GN7V-51425 or Root_GN7V-59124 or Root_GN7V-53081 or Root_GN7V-64082 or Root_GN7V-42853.
- Root_PROTON + Root_PYRUVATE → Root_ACETALD + Root_CARBON-DIOXIDE in the cytosol. Root R RXN-6161 c, no gene assigned.
- Root_ACETALD + Root_NADP + Root_WATER → Root_ACET + Root_NADPH + 2 Root_PROTON in the cytosol. Root R RXN0-3962 c, no gene assigned.
- Root_ATP + Root_GLYCEROL ⇌ Root_ADP + Root_GLYCEROL-3P + Root_PROTON in the cytosol. Root R GLYCEROL-KIN-RXN c, encoded by Root_GN7V-66276 or Root_GN7V-41334 or Root_GN7V-47360 or Root_GN7V-63786.
- Root_ATP + Root_GLY-tRNAs + Root_GLY + Root_PROTON → Root_AMP + Root_Charged-GLY-tRNAs + Root_PPI in the cytosol. Root R GLYCINE--TRNA-LIGASE-RXN c, encoded by Root_GN7V-50397 or Root_GN7V-50708 or Root_GN7V-51187 or Root_GN7V-58389 or Root_GN7V-62933.
- Root_ATP + Root_HIS-tRNAs + Root_HIS + Root_PROTON → Root_AMP + Root_Charged-HIS-tRNAs + Root_PPI in the cytosol. Root R HISTIDINE--TRNA-LIGASE-RXN c, encoded by Root_GN7V-66765 or Root_GN7V-43783 or Root_GN7V-44759 or Root_GN7V-53710 or Root_GN7V-60252.
- Root_ATP + Root_ILE-tRNAs + Root_ILE + Root_PROTON → Root_AMP + Root_Charged-ILE-tRNAs + Root_PPI in the cytosol. Root R ISOLEUCINE--TRNA-LIGASE-RXN c, encoded by Root_GN7V-48913 or Root_GN7V-49916 or Root_GN7V-58753.
- Root_ATP + Root_LEU-tRNAs + Root_LEU + Root_PROTON → Root_AMP + Root_Charged-LEU-tRNAs + Root_PPI in the cytosol. Root R LEUCINE--TRNA-LIGASE-RXN c, encoded by Root_GN7V-41877 or Root_GN7V-42788 or Root_GN7V-50485 or Root_GN7V-62679.
- Root_ATP + Root_LYS-tRNAs + Root_LYS + Root_PROTON → Root_AMP + Root_Charged-LYS-tRNAs + Root_PPI in the cytosol. Root R LYSINE--TRNA-LIGASE-RXN c, encoded by Root_GN7V-65711 or Root_GN7V-42798 or Root_GN7V-48695 or Root_GN7V-49581 or Root_GN7V-52649 or Root_GN7V-54343 or Root_GN7V-57604.
- Root_MANNOSE-6P + Root_NADPH + Root_PROTON → Root_MANNITOL-1P + Root_NADP in the cytosol. Root R MANNOSE-6-PHOSPHATE-6-REDUCTASE-RXN c, encoded by Root_GN7V-40862.
- Root_METHYLENE-THF + Root_NADP → Root_5-10-METHENYL-THF + Root_NADPH in the cytosol. Root R METHYLENETHFDEHYDROG-NADP-RXN c, encoded by Root_GN7V-54231 or Root_GN7V-63140 or Root_GN7V-48615 or Root_GN7V-54620 or Root_GN7V-60292 or Root_GN7V-53465 or Root_GN7V-47234 or Root_GN7V-53150.
- Root_5-10-METHENYL-THF + Root_WATER → Root_10-FORMYL-THF + Root_PROTON in the cytosol. Root R METHENYLTHFCYCLOHYDRO-RXN c, encoded by Root_GN7V-63140 or Root_GN7V-60292 or Root_GN7V-54620 or Root_GN7V-54231 or Root_GN7V-53465 or Root_GN7V-53150 or Root_GN7V-48615 or Root_GN7V-47234 or Root_GN7V-47234 or Root_GN7V-48615 or Root_GN7V-53150 or Root_GN7V-53465 or Root_GN7V-54231 or Root_GN7V-54620 or Root_GN7V-60292 or Root_GN7V-63140.
- Root_CPD-597 + 2 Root_PROTON + Root_WATER → Root_AMMONIUM + Root_CARBON-DIOXIDE + Root_PUTRESCINE in the cytosol. Root R N-CARBAMOYLPUTRESCINE-AMIDASE-RXN c, encoded by Root_GN7V-55919 or Root_GN7V-60749 or Root_GN7V-63735.
- Root_OXYGEN-MOLECULE + Root_PUTRESCINE + Root_WATER → Root_4-AMINO-BUTYRALDEHYDE + Root_AMMONIUM + Root_HYDROGEN-PEROXIDE in the cytosol. Root R PUTRESCINE-OXIDASE-RXN c, encoded by Root_GN7V-52332 or Root_GN7V-46177 or Root_GN7V-54873.
- Root_AMMONIUM + Root_ATP + Root_XANTHOSINE-5-PHOSPHATE → Root_AMP + Root_GMP + Root_PPI + 2 Root_PROTON in the cytosol. Root R GMP-SYN-NH3-RXN c, no gene assigned.
- Root_ATP + Root_GMP → Root_ADP + Root_GDP in the cytosol. Root R GUANYL-KIN-RXN c, encoded by Root_GN7V-66692 or Root_GN7V-40631 or Root_GN7V-50096 or Root_GN7V-50294 or Root_GN7V-50818 or Root_GN7V-56129 or Root_GN7V-56831.
- Root_ATP + Root_GDP ⇌ Root_ADP + Root_GTP in the cytosol. Root R GDPKIN-RXN c, encoded by Root_GN7V-52215 or Root_GN7V-56959.
- Root_GTP + Root OXALACETIC ACID → Root_CARBON-DIOXIDE + Root_GDP + Root_PHOSPHO-ENOL-PYRUVATE in the cytosol. Root R 4.1.1.32-RXN c, encoded by Root_GN7V-63099 or Root_GN7V-44934 or Root_GN7V-44890 or Root_GN7V-58263 or Root_GN7V-53393 or Root_GN7V-66714.
- Root_GDP + Root_Red-Thioredoxin → Root_DGDP + Root_Ox-Thioredoxin + Root_WATER in the cytosol. Root R GDPREDUCT-RXN c, no gene assigned.
- Root_Ox-Thioredoxin + 2 Root_PROTON + 2 Root_Reduced-ferredoxins → 2 Root_Oxidized-ferredoxins + Root_Red-Thioredoxin in the cytosol. Root R RXN-9944 c, encoded by Root_GN7V-66867 or Root_GN7V-67232 or Root_GN7V-52955 or Root_GN7V-60871.
- Root_GLT + 2 Root_Oxidized-ferredoxins + Root_WATER → Root_2-KETOGLUTARATE + Root_AMMONIUM + 2 Root_PROTON + 2 Root_Reduced-ferredoxins in the cytosol. Root R RXN-12878 c, encoded by Root_GN7V-61857 or Root_GN7V-43205.
- Root_AMMONIUM + Root_ATP + Root_UTP → Root_ADP + Root_CTP + 2 Root_PROTON + Root_Pi in the cytosol. Root R RXN-14325 c, no gene assigned.
- Root_L-ORNITHINE + Root_PROTON → Root_CARBON-DIOXIDE + Root_PUTRESCINE in the cytosol. Root R ORNDECARBOX-RXN c, encoded by Root_GN7V-54723 or Root_GN7V-64072.
- Root_PUTRESCINE + Root_S-ADENOSYLMETHIONINAMINE → Root_5-METHYLTHIOADENOSINE + Root_PROTON + Root_SPERMIDINE in the cytosol. Root R SPERMIDINESYN-RXN c, encoded by Root_GN7V-65308 or Root_GN7V-65683 or Root_GN7V-41413 or Root_GN7V-42307 or Root_GN7V-42559 or Root_GN7V-44195 or Root_GN7V-48090 or Root_GN7V-48134 or Root_GN7V-49302 or Root_GN7V-51363 or Root_GN7V-52730 or Root_GN7V-53492 or Root_GN7V-56283 or Root_GN7V-57492 or Root_GN7V-58551 or Root_GN7V-62656.
- Root_OXYGEN-MOLECULE + Root_SPERMIDINE + Root_WATER → Root_CPD-6082 + Root_HYDROGEN-PEROXIDE + Root_PUTRESCINE in the cytosol. Root R RXN-12089 c, encoded by Root_GN7V-57491 or Root_GN7V-57836 or Root_GN7V-59157 or Root_GN7V-56338 or Root_GN7V-44932 or Root_GN7V-43756 or Root_GN7V-49764 or Root_GN7V-60976 or Root_GN7V-60836 or Root_GN7V-47911 or Root_GN7V-53484 or Root_GN7V-41254 or Root_GN7V-53025 or Root_GN7V-40510 or Root_GN7V-58466 or Root_GN7V-46016 or Root_GN7V-62231 or Root_GN7V-59659 or Root_GN7V-48571 or Root_GN7V-60367 or Root_GN7V-59372 or Root_GN7V-64417.
- Root_CPD-6082 + Root_NAD + Root_WATER → Root_B-ALANINE + Root_NADH + 2 Root_PROTON in the cytosol. Root R RXN-12332 c, encoded by Root_GN7V-50376 or Root_GN7V-48797.
- Root_PROTON + Root_R-4-PHOSPHOPANTOTHENOYL-L-CYSTEINE → Root_CARBON-DIOXIDE + Root_PANTETHEINE-P in the cytosol. Root R P-PANTOCYSDECARB-RXN c, encoded by Root_GN7V-49661 or Root_GN7V-49902 or Root_GN7V-51495 or Root_GN7V-52287 or Root_GN7V-53775 or Root_GN7V-54281 or Root_GN7V-57339 or Root_GN7V-58019 or Root_GN7V-63122.
- Root_ATP + Root_PANTETHEINE-P + Root_PROTON → Root_DEPHOSPHO-COA + Root_PPI in the cytosol. Root R PANTEPADENYLYLTRAN-RXN c, encoded by Root_GN7V-40612 or Root_GN7V-48889.
- Root_ATP + Root_DEPHOSPHO-COA → Root_ADP + Root_CO-A + Root_PROTON in the cytosol. Root R DEPHOSPHOCOAKIN-RXN c, encoded by Root_GN7V-64202 or Root_GN7V-46465 or Root_GN7V-59842.
- Root_ATP + Root_CO-A + Root_FERULIC-ACID → Root_AMP + Root_FERULOYL-COA + Root_PPI in the cytosol. Root R 6.2.1.34-RXN c, encoded by Root_GN7V-64294 or Root_GN7V-64041 or Root_GN7V-55874 or Root_GN7V-56289 or Root_GN7V-44532 or Root_GN7V-62463 or Root_GN7V-42736 or Root_GN7V-47330.
- Root_FERULOYL-COA + Root_NADPH + Root_PROTON → Root_CO-A + Root_CONIFERYL-ALDEHYDE + Root_NADP in the cytosol. Root R RXN-1106 c, encoded by Root_GN7V-64188.
- 2 Root_ACETYL-COA ⇌ Root_ACETOACETYL-COA + Root_CO-A in the cytosol. Root R ACETYL-COA-ACETYLTRANSFER-RXN c, encoded by Root_GN7V-51440 or Root_GN7V-48250 or Root_GN7V-47291 or Root_GN7V-40728.
- Root_ATP + Root_CIT + Root_CO-A → Root_ACETYL-COA + Root_ADP + Root OXALACETIC ACID + Root_Pi in the cytosol. Root R ATP-CITRATE-PRO-S--LYASE-RXN c, encoded by Root_GN7V-40936 or Root_GN7V-45274 or Root_GN7V-48631 or Root_GN7V-53058 or Root_GN7V-53768 or Root_GN7V-57385 or Root_GN7V-58292 or Root_GN7V-59896 or Root_GN7V-60578 or Root_GN7V-62431 or Root_GN7V-63846.
- Root_ACETOACETYL-COA + Root_ACETYL-COA + Root_WATER → Root_3-HYDROXY-3-METHYL-GLUTARYL-COA + Root_CO-A + Root_PROTON in the cytosol. Root R HYDROXYMETHYLGLUTARYL-COA-SYNTHASE-RXN c, encoded by Root_GN7V-65369 or Root_GN7V-40939 or Root_GN7V-46547 or Root_GN7V-52676 or Root_GN7V-54948 or Root_GN7V-55225 or Root_GN7V-55817.
- Root_ATP + Root_CO-A + Root_MALONATE → Root_AMP + Root_MALONYL-COA + Root_PPI in the cytosol. Root R RXN-12359 c, no gene assigned.
- Root_CPD-4563 + Root_MALONYL-COA → Root_CO-A + Root_CPD-4564 in the cytosol. Root R RXN-4703 c, encoded by Root_GN7V-64511 or Root_GN7V-52132 or Root_GN7V-45443 or Root_GN7V-57374 or Root_GN7V-50962 or Root_GN7V-50766 or Root_GN7V-62573 or Root_GN7V-56563 or Root_GN7V-50484 or Root_GN7V-55367 or Root_GN7V-42965 or Root_GN7V-41986 or Root_GN7V-60524 or Root_GN7V-59261.
- Root_CAFFEOYLSHIKIMATE + Root_CO-A → Root_CAFFEOYL-COA + Root_SHIKIMATE in the cytosol. Root R RXN-2621 c, encoded by Root_GN7V-50252 or Root_GN7V-49506 or Root_GN7V-42143 or Root_GN7V-65689 or Root_GN7V-67106.
- Root_P-COUMAROYL-COA + Root_SHIKIMATE → Root_CO-A + Root_CPD-412 in the cytosol. Root R 2.3.1.133-RXN c, encoded by Root_GN7V-58092 or Root_GN7V-57698 or Root_GN7V-55372 or Root_GN7V-50370 or Root_GN7V-43990 or Root_GN7V-64351 or Root_GN7V-61876 or Root_GN7V-49808 or Root_GN7V-56075 or Root_GN7V-55278 or Root_GN7V-60590 or Root_GN7V-42848 or Root_GN7V-44519 or Root_GN7V-53575 or Root_GN7V-41728 or Root_GN7V-41140 or Root_GN7V-52180 or Root_GN7V-63044 or Root_GN7V-44942 or Root_GN7V-56656 or Root_GN7V-52217 or Root_GN7V-44461 or Root_GN7V-56294 or Root_GN7V-43907 or Root_GN7V-55858 or Root_GN7V-49708 or Root_GN7V-43366 or Root_GN7V-42892 or Root_GN7V-54892 or Root_GN7V-63725 or Root_GN7V-41725 or Root_GN7V-47742 or Root_GN7V-59236 or Root_GN7V-61678 or Root_GN7V-40812 or Root_GN7V-40809 or Root_GN7V-52789 or Root_GN7V-52687 or Root_GN7V-52645 or Root_GN7V-64695 or Root_GN7V-65136 or Root_GN7V-65910.
- Root_ATP + Root_CO-A + Root_PALMITATE → Root_AMP + Root_PALMITYL-COA + Root_PPI in the cytosol. Root R RXN-9623 c, encoded by Root_GN7V-51331 or Root_GN7V-48028 or Root_GN7V-52688 or Root_GN7V-58343 or Root_GN7V-57995 or Root_GN7V-45792 or Root_GN7V-61015 or Root_GN7V-61007 or Root_GN7V-63308 or Root_GN7V-45248 or Root_GN7V-40555 or Root_GN7V-62471 or Root_GN7V-57004 or Root_GN7V-61622 or Root_GN7V-43315 or Root_GN7V-61192 or Root_GN7V-48963 or Root_GN7V-54956 or Root_GN7V-60843 or Root_GN7V-47917 or Root_GN7V-46633 or Root_GN7V-44901 or Root_GN7V-61534 or Root_GN7V-64806.
- Root_PALMITYL-COA + Root_WATER → Root_CO-A + Root_PALMITATE + Root_PROTON in the cytosol. Root R PALMITOYL-COA-HYDROLASE-RXN c, encoded by Root_GN7V-48260 or Root_GN7V-41313 or Root_GN7V-57436 or Root_GN7V-50073 or Root_GN7V-42376 or Root_GN7V-43006 or Root_GN7V-57552 or Root_GN7V-52860 or Root_GN7V-49212 or Root_GN7V-41437 or Root_GN7V-64961 or Root_GN7V-65754 or Root_GN7V-66073 or Root_GN7V-67245.